Cardiolipin Biosynthesis CL(10:0/a-13:0/i-17:0/i-18:0) (SMP0179531, PW181223)

Organism: Homo sapiens
Category: Metabolite Pathway / Metabolic

Description
Cardiolipin (CL) is an important component of the inner mitochondrial membrane where it constitutes about 20% of the total lipid composition. It is essential for the optimal function of numerous enzymes that are involved in mitochondrial energy metabolism (Wikipedia). Cardiolipin biosynthesis occurs mainly in the mitochondria, but there also exists an alternative synthesis route for CDP-diacylglycerol that takes place in the endoplasmic reticulum. This second route may supplement this pathway. All membrane-localized enzymes are coloured dark green in the image. First, dihydroxyacetone phosphate (or glycerone phosphate) from glycolysis is used by the cytosolic enzyme glycerol-3-phosphate dehydrogenase [NAD(+)] to synthesize sn-glycerol 3-phosphate. Second, the mitochondrial outer membrane enzyme glycerol-3-phosphate acyltransferase esterifies an acyl-group to the sn-1 position of sn-glycerol 3-phosphate to form 1-acyl-sn-glycerol 3-phosphate (lysophosphatidic acid or LPA). Third, the enzyme 1-acyl-sn-glycerol-3-phosphate acyltransferase converts LPA into phosphatidic acid (PA or 1,2-diacyl-sn-glycerol 3-phosphate) by esterifying an acyl-group to the sn-2 position of the glycerol backbone. PA is then transferred to the inner mitochondrial membrane to continue cardiolipin synthesis. Fourth, magnesium-dependent phosphatidate cytidylyltransferase catalyzes the conversion of PA into CDP-diacylglycerol. Fifth, CDP-diacylglycerol--glycerol-3-phosphate 3-phosphatidyltransferase synthesizes phosphatidylglycerophosphate (PGP). Sixth, phosphatidylglycerophosphatase and protein-tyrosine phosphatase dephosphorylates PGP to form phosphatidylglycerol (PG). Last, cardiolipin synthase catalyzes the synthesis of cardiolipin by transferring a phosphatidyl group from a second CDP-diacylglycerol to PG. It requires a divalent metal cation cofactor.

Reactions among these elements
1. Dihydroxyacetone phosphate + NADH => Glycerol 3-phosphate + NAD; catalyst: Glycerol-3-phosphate dehydrogenase [NAD(+)], cytoplasmic (GPD1)
2. Decanoyl-CoA + Glycerol 3-phosphate => Coenzyme A + LysoPA(10:0/0:0); catalyst: Glycerol-3-phosphate acyltransferase (GPAM), glycerol-3-phosphate acyltransferase
3. LysoPA(10:0/0:0) + Anteisotridecanoyl-CoA => Coenzyme A + PA(10:0/a-13:0); catalyst: 1-Acyl-sn-glycerol-3-phosphate acyltransferase epsilon

Proteins
Glycerol-3-phosphate dehydrogenase [NAD(+)], cytoplasmic (GPD1, P21695); 1-Acyl-sn-glycerol-3-phosphate acyltransferase epsilon (AGPAT5, Q9NUQ2); Phosphatidate cytidylyltransferase 2 (CDS2, O95674); CDP-diacylglycerol--glycerol-3-phosphate 3-phosphatidyltransferase, mitochondrial (PGS1, Q32NB8); Phosphatidylglycerophosphatase and protein-tyrosine phosphatase 1 (PTPMT1, Q8WUK0); Cardiolipin synthase (CRLS1, Q9UJA2); Glycerol-3-phosphate acyltransferase

Genes in the diagram
GPAM

Metabolites
Anteisotridecanoyl-CoA; CDP-DG(i-17:0/i-18:0); Coenzyme A; Cytidine monophosphate; Cytidine triphosphate; Decanoyl-CoA; Dihydroxyacetone phosphate; Glycerol 3-phosphate; Hydrogen Ion; LysoPA(10:0/0:0); NAD; NADH; PA(10:0/a-13:0); PG(16:0/16:0); Phosphate; Pyrophosphate; Water

References
PMID 16678169, PMID 21173190, PMID 22409430, PMID 18238778, PMID 24549054, PMID 7772607, PMID 14702039, PMID 17974005